Pyruvate metabolism in an organism or community that the file does not name
Subsystem of Dfer (TANG-Wentao/SRP_MetabolicModel), a genome-scale metabolic model of an organism or community that the file does not name. It holds 3 reactions and 2 genes.
The model file names no subsystems; reactions are grouped by the subsystem or pathway that their identifiers have in BiGG, VMH, KEGG or MetaCyc, so a group may be only a fragment of its pathway.

reaction | equation | compartment | EC | gene rule | PMID
ATP:pyruvate,phosphate phosphotransferase | AMP + PPi + 2 H+ + Phosphoenolpyruvate => ATP + Pyruvate + Phosphate | cytosol | 2.7.9.1 | - | -
Acetyl-CoA:formate C-acetyltransferase | CoA + Pyruvate => Acetyl-CoA + Formate | cytosol | 2.3.1.54 | B0537_RS08305 | -
(S)-Malate:NADP+ oxidoreductase(oxaloacetate-decarboxylating) | L-Malate + NADP => Pyruvate + CO2 + NADPH | cytosol | 1.1.1.40 | B0537_RS14755 | -